Glutathione metabolism in Acinetobacter baumannii strain 696749.3
Subsystem of iCN718 strain model 696749.3, a genome-scale metabolic model of Acinetobacter baumannii strain 696749.3. It holds 5 reactions and 8 genes.

1. Alanyl aminopeptidase (cys-gly), EC 3.4.11.1, 3.4.11.2, 3.4.11.23
   Cys Gly C5H10N2O3S + H2O -> L-Cysteine + Glycine  (cytosol)
   Genes: ABAYE3540 or ABAYE1469 or ABAYE1209

2. Gamma-glutamylcysteine synthetase, EC 6.3.2.2
   ATP C10H12N5O13P3 + L-Cysteine + L-Glutamate <-> ADP C10H12N5O10P2 + Gamma-L-Glutamyl-L-cysteine + H+ + Phosphate  (cytosol)
   Genes: ABAYE0116

3. Glutathione synthetase, EC 6.3.2.3
   ATP C10H12N5O13P3 + Gamma-L-Glutamyl-L-cysteine + Glycine <-> ADP C10H12N5O10P2 + Reduced glutathione + H+ + Phosphate  (cytosol)
   Genes: ABAYE0147

4. Glutathione peridoxase, EC 1.11.1.9
   2 Reduced glutathione + Hydrogen peroxide <-> Oxidized glutathione + 2 H2O  (cytosol)
   Genes: ABAYE2184 or ABAYE3713

5. Glutathione hydralase (periplasmic), EC 3.4.19, 3.4.19.13
   Reduced glutathione + H2O -> Cys Gly C5H10N2O3S + L-Glutamate  (cytosol)
   Genes: ABAYE2905